AGORA2 Staphylococcus aureus subsp aureus 21202: Beta-alanine metabolism
Organism: Staphylococcus aureus subsp aureus 21202
4 reactions and 3 genes.

1. Aminobutyraldehyde Dehydrogenase, EC 1.2.1.-, 1.2.1.19, 1.2.1.3
   4-Aminobutanal + H2O + NAD+ → 4-Aminobutanoate + 2 H+ + NADH  (cytosol)
   Genes: SA21202_RS12135 or SA21202_RS08110

2. 4-Aminobutyraldehyde:nad[c]+ oxidoreductase, EC 1.2.1.3
   4-Aminobutanal + H2O + NADP+ ⇌ 4-Aminobutanoate + 2 H+ + NADPH  (cytosol)
   Genes: SA21202_RS12135 or SA21202_RS08110

3. Aspartate 1-Decarboxylase, EC 4.1.1.11, 4.1.1.15
   L-aspartate + H+ → beta-alanine + CO2  (cytosol)
   Genes: 904732.3.812.peg

4. Beta-Aminopropion Aldehyde:NAD+ Oxidoreductase
   beta-Aminopropion aldehyde + H2O + NAD+ → beta-alanine + 2 H+ + NADH  (cytosol)
   Genes: SA21202_RS12135 or SA21202_RS08110

Genes: SA21202_RS12135, SA21202_RS08110, 904732.3.812.peg